AGORA2 Escherichia coli KTE198: Galactose metabolism
Organism: Escherichia coli KTE198
13 reactions and 19 genes.

1. 2-dehydro-3-deoxy-6-phosphogalactonate aldolase, EC 4.1.2.21
   2-Dehydro-3-deoxy-D-galactonate 6-phosphate <-> Glyceraldehyde 3-phosphate + Pyruvate  (cytosol)
   Genes: A157_RS15225 or A157_RS18445

2. Tagatose-bisphosphate aldolase, EC 4.1.2.40
   D-Tagatose 1,6-biphosphate <-> Dihydroxyacetone phosphate + Glyceraldehyde 3-phosphate  (cytosol)
   Genes: A157_RS18065

3. galactose-6-phosphate isomerase, EC 5.3.1.26
   6-Phospho-D-galactose <-> D-Tagatose 6-phosphate  (cytosol)
   Genes: A157_RS10905 or WP_000151748.1

4. Galactitol-1-phosphate dehydrogenase, EC 1.1.1.251
   Galactitol 1-phosphate + NAD+ <-> H+ + NADH + D-Tagatose 6-phosphate  (cytosol)
   Genes: (A157_RS23900 or WP_000844219.1) or (WP_000844219.1 or A157_RS23900)

5. galactonate dehydratase, EC 4.2.1.6
   D-Galactonate -> 2-Dehydro-3-deoxy-D-galactonate + H2O  (cytosol)
   Genes: A157_RS15230 or A157_RS15230

6. galactitol-1-phosphate:NAD+ oxidoreductase
   Galactitol 1-phosphate + NAD+ <-> L-Tagatose 6-phosphate + NADH  (cytosol)
   Genes: WP_000844219.1 or A157_RS23900

7. 3-Ketolactose galactohydrolase
   3-Ketolactose + H2O <-> 3-Keto-beta-D-galactose + beta D-glucose  (cytosol)
   Genes: A157_RS09405 or WP_001673043.1

8. b-galactosidase, EC 3.2.1.23
   H2O + Lactose -> D-Galactose + D-glucose  (cytosol)
   Genes: (A157_RS09405 or WP_001673043.1) or (WP_001673043.1 or A157_RS09405)

9. Galactokinase, EC 2.7.1.6
   ATP + D-Galactose -> ADP + D-galactopyranose 1-phosphate + H+  (cytosol)
   Genes: A157_RS07615 or WP_000053415.1

10. Galactose-1-Phosphate Uridylyltransferase, EC 2.7.7.10, 2.7.7.64
   D-galactopyranose 1-phosphate + H+ + UTP <-> Diphosphate + UDP-D-galactose(2-)  (cytosol)
   Genes: A157_RS07610 or WP_000191497.1

11. UDPglucose 4-Epimerase, EC 5.1.3.2
   UDPglucose <-> UDP-D-galactose(2-)  (cytosol)
   Genes: A157_RS07605 or WP_001265438.1

12. UDPglucose-Hexose-1-Phosphate Uridylyltransferase, EC 2.7.7.12
   D-galactopyranose 1-phosphate + UDPglucose <-> D-Glucose 1-phosphate + UDP-D-galactose(2-)  (cytosol)

13. UTP-Glucose-1-Phosphate Uridylyltransferase, EC 2.7.7.9
   D-Glucose 1-phosphate + H+ + UTP <-> Diphosphate + UDPglucose  (cytosol)
   Genes: A157_RS04795 or A157_RS24110 or WP_000718995.1

Genes: A157_RS15225, A157_RS18445, A157_RS10905, WP_000151748.1, A157_RS15230, A157_RS07615, WP_000053415.1, A157_RS07610, WP_000191497.1, A157_RS04795, A157_RS24110, WP_000718995.1, A157_RS23900, WP_000844219.1, A157_RS09405, WP_001673043.1, A157_RS18065, A157_RS07605, WP_001265438.1